universal_model_io (krotlkpt/D_glgC_FBA): Lysine biosynthesis
Organism: an organism or community that the file does not name
11 reactions.
The model file names no subsystems; reactions are grouped by the subsystem or pathway that their identifiers have in BiGG, VMH, KEGG or MetaCyc, so a group may be only a fragment of its pathway.

1. PYAS
   L-Aspartate 4-semialdehyde + Pyruvate → H2O + H+ + 2,3,4,5-Tetrahydrodipicolinate  (cytosol)

2. THDPS_2
   H2O + Succinyl-CoA + 2,3,4,5-Tetrahydrodipicolinate → CoA + N-Succinyl-LL-2,6-diaminoheptanedioate  (cytosol)

3. SDPTA_2
   L-Glutamate + N-Succinyl-LL-2,6-diaminoheptanedioate → 2-Oxoglutarate + N-Succinyl-2-L-amino-6-oxoheptanedioate  (cytosol)

4. AACT
   Acetyl-CoA + 2-Oxoglutarate + H2O + 2 H+ → CoA + 2 Hydroxybutane 1 2 4 tricarboxylate C7H7O7  (cytosol)

5. HCITI
   2 Hydroxybutane 1 2 4 tricarboxylate C7H7O7 → Homoisocitrate C7H7O7  (cytosol)

6. HICITD
   Homoisocitrate C7H7O7 + NAD+ → 2 Oxoadipate C6H6O5 + CO2 + 3 H+ + NADH  (cytosol)

7. SDPDS_2
   H2O + N-Succinyl-2-L-amino-6-oxoheptanedioate → LL-2,6-Diaminoheptanedioate + Succinate  (cytosol)

8. L-2,3,4,5-tetrahydrodipicolinate N2-acetyltransferase, EC 2.3.1.-, 2.3.1.89
   Acetyl-CoA + H2O + 2,3,4,5-Tetrahydrodipicolinate → CoA + N-Acetyl-L-2-amino-6-oxopimelate  (cytosol)

9. E N-acetyl-L,L-diaminopimelate aminotransferase, EC 2.6.1.-
   L-Glutamate + N-Acetyl-L-2-amino-6-oxopimelate → 2-Oxoglutarate + N6-Acetyl-LL-2,6-diaminoheptanedioate  (cytosol)

10. N-acetyl-L,L-diaminopimelate deacetylase, EC 3.5.1.47
   H2O + N6-Acetyl-LL-2,6-diaminoheptanedioate → LL-2,6-Diaminoheptanedioate + Acetate  (cytosol)

11. Dihydrodipicolinate reductase (NADH) reversible, EC 1.3.1.26
   2,3-Dihydrodipicolinate + H+ + NADH → NAD+ + 2,3,4,5-Tetrahydrodipicolinate  (cytosol)